Organism: Caenorhabditis elegans
Category: Metabolic

Description
A triglyceride (TG, triacylglycerol, TAG, or triacylglyceride) is an ester derived from glycerol and three fatty acids. Triglycerides are the main constituents of body fat in humans and other animals, as well as vegetable fat (Wikipedia). De novo biosynthesis of triglycerides is also known as the phosphatidic acid pathway. All membrane-localized enzymes are coloured dark green in the image. First, dihydroxyacetone phosphate (or glycerone phosphate) from glycolysis is used by the cytoplasmic enzyme glycerol-3-phosphate dehydrogenase [NAD(+)] to synthesize sn-glycerol 3-phosphate. Second, the mitochondrial outer membrane enzyme glycerol-3-phosphate acyltransferase esterifies an acyl-group to the sn-1 position of sn-glycerol 3-phosphate to form 1-acyl-sn-glycerol 3-phosphate (lysophosphatidic acid or LPA). The next three steps are localized to the endoplasmic reticulum membrane. The enzyme 1-acyl-sn-glycerol-3-phosphate acyltransferase converts LPA into phosphatidic acid (1,2-diacyl-sn-glycerol 3-phosphate) by esterifying an acyl-group to the sn-2 position of the glycerol backbone. Next, phosphatidate phosphatase catalyzes the conversion of phosphatidic acid into diacylglycerol. Last, the enzyme diacylglycerol O-acyltransferase synthesizes triacylglycerol from diacylglycerol and a fatty acyl-CoA.

Proteins
Probable glycerol-3-phosphate dehydrogenase 2 (gpdh-2, P34517); O-acyltransferase (mboa-2, Q9NCE1); LiPIN (Mammalian lipodystrophy associated) homolog (lpin-1, Q9XXT5); Putative 1-acyl-sn-glycerol-3-phosphate acyltransferase acl-1 (acl-1, Q93841); Probable glycerol-3-phosphate acyltransferase, mitochondrial (acl-6, Q22949)

Metabolites
Coenzyme A; DG(16:0/18:3(6Z,9Z,12Z)/0:0); Dihydroxyacetone phosphate; Glycerol 3-phosphate; Hydrogen Ion; LPA(16:0/0:0); NAD; NADH; PA(16:0/18:3(6Z,9Z,12Z)); Palmityl-CoA; Phosphate; TG(16:0/18:3(6Z,9Z,12Z)/18:3(9Z,12Z,15Z)); Water; alpha-Linolenoyl-CoA; gamma-Linolenoyl-CoA

Steps
1. NADH + Dihydroxyacetone phosphate + Hydrogen Ion => NAD + Glycerol 3-phosphate; catalyst: Glycerol-3-phosphate dehydrogenase [NAD(+)], cytoplasmic (gpdh-2)
2. Palmityl-CoA + Glycerol 3-phosphate => Coenzyme A + LPA(16:0/0:0); catalyst: Probable glycerol-3-phosphate acyltransferase, mitochondrial (acl-6)
3. Transport: LPA(16:0/0:0) [Mitochondrial Outer Membrane] => LPA(16:0/0:0) [Endoplasmic Reticulum Membrane]
4. LPA(16:0/0:0) + gamma-Linolenoyl-CoA => Coenzyme A + PA(16:0/18:3(6Z,9Z,12Z)); catalyst: Putative 1-acyl-sn-glycerol-3-phosphate acyltransferase acl-1 (acl-1)
5. PA(16:0/18:3(6Z,9Z,12Z)) + Water => DG(16:0/18:3(6Z,9Z,12Z)/0:0) + Phosphate; catalyst: LiPIN (Mammalian lipodystrophy associated) homolog (lpin-1)
6. DG(16:0/18:3(6Z,9Z,12Z)/0:0) + alpha-Linolenoyl-CoA => Coenzyme A + TG(16:0/18:3(6Z,9Z,12Z)/18:3(9Z,12Z,15Z)); catalyst: O-acyltransferase (mboa-2)

Linked pathways
Glycolysis via Dihydroxyacetone phosphate

Pathway: De Novo Triacylglycerol Biosynthesis TG(16:0/18:3(6Z,9Z,12Z)/18:3(9Z,12Z,15Z)) (SMP0085809, PW086828)